Lactobacillus plantarum strain JBE490 (Tjmoutinho/Lactobacillus): Cysteine and methionine metabolism
Organism: Lactiplantibacillus plantarum
17 reactions and 18 genes.
The model file names no subsystems; reactions are grouped by the subsystem or pathway that their identifiers have in BiGG, VMH, KEGG or MetaCyc, so a group may be only a fragment of its pathway.

1. acetyl-CoA:L-serine O-acetyltransferase, EC 2.3.1.30
   Acetyl-CoA + L-Serine → CoA + O-Acetyl-L-serine  (cytosol)
   Genes: 1590_._466_._peg_._230

2. Methylthioadenosine methylthioribohydrolase, EC 3.2.2.16, 3.2.2.9
   H2O + 5-Methylthioadenosine ⇌ Adenine + 5-Methylthio-D-ribose  (cytosol)
   Genes: 1590_._466_._peg_._1931 and 1590_._466_._peg_._1931

3. S-Adenosyl-L-homocysteine homocysteinylribohydrolase, EC 3.2.2.9
   H2O + S-Adenosyl-homocysteine ⇌ Adenine + S-Ribosylhomocysteine  (cytosol)
   Genes: 1590_._466_._peg_._1931 and 1590_._466_._peg_._1931

4. L-Cysteine hydrogen-sulfide-lyase (deaminating; pyruvate-forming), EC 4.1.99.1, 4.4.1.1, 4.4.1.28
   H2O + L-Cysteine → NH3 + Pyruvate + H+ + H2S  (cytosol)
   Genes: 1590_._466_._peg_._231

5. O4-succinyl-L-homoserine:hydrogen sulfide S-(3-amino-3-carboxypropyl)transferase, EC 2.5.1.-, 2.5.1.48
   H2S + O-Succinyl-L-homoserine → Succinate + Homocysteine  (cytosol)
   Genes: 1590_._466_._peg_._2272

6. S-Adenosyl-L-methionine:L-homocysteine S-methyltransferase, EC 2.1.1.10
   S-Adenosyl-L-methionine + Homocysteine → S-Adenosyl-homocysteine + L-Methionine + H+  (cytosol)
   Genes: 1590_._466_._peg_._1110

7. S-Adenosyl-L-homocysteine hydrolase, EC 3.3.1.1
   H2O + S-Adenosyl-homocysteine ⇌ Homocysteine + Adenosine  (cytosol)
   Genes: 1590_._466_._peg_._1488

8. 5-Methyltetrahydropteroyltri-L-glutamate:L-homocysteine S-methyltransferase, EC 2.1.1.14
   Homocysteine + 5-Methyltetrahydropteroyltri-L-glutamate ⇌ L-Methionine + Tetrahydropteroyltri-L-glutamate  (cytosol)
   Genes: 1590_._466_._peg_._1232 or 1590_._466_._peg_._1659

9. ATP:L-methionine S-adenosyltransferase, EC 2.5.1.6
   H2O + ATP + L-Methionine → Phosphate + PPi + S-Adenosyl-L-methionine + H+  (cytosol)
   Genes: 1590_._466_._peg_._1114

10. 2-keto-4-methylthiobutyrate transamination, EC 2.6.1.5, 2.6.1.57
   L-Glutamate + 4-methylthio 2-oxobutyrate ⇌ 2-Oxoglutarate + L-Methionine  (cytosol)
   Genes: 1590_._466_._peg_._318

11. O-acetyl-L-homoserine:hydrogen sulfide S-(3-amino-3-carboxypropyl)transferase, EC 2.5.1.49, 4.2.99.10
   H2S + O-Acetyl-L-homoserine → Acetate + Homocysteine  (cytosol)
   Genes: 1590_._466_._peg_._2272

12. O-Acetyl-L-homoserine succinate-lyase (adding cysteine), EC 2.5.1.48
   L-Cysteine + O-Acetyl-L-homoserine ⇌ Acetate + H+ + Cystathionine  (cytosol)
   Genes: 1590_._466_._peg_._2344

13. Acetyl-CoA:L-homoserine O-acetyltransferase, EC 2.3.1.31
   Acetyl-CoA + L-Homoserine ⇌ CoA + O-Acetyl-L-homoserine  (cytosol)
   Genes: 1590_._466_._peg_._447

14. O-acetyl-L-homoserine acetate-lyase (L-homocysteine forming)
   H2S2O3 + O-Acetyl-L-homoserine + trdrd → Acetate + H+ + Sulfite + Homocysteine + trdox  (cytosol)
   Genes: 1590_._466_._peg_._2272

15. 3-Mercaptolactate:NAD+ oxidoreductase, EC 1.1.1.27
   NAD + 3-Mercaptolactate ⇌ NADH + H+ + Mercaptopyruvate  (cytosol)
   Genes: 1590_._466_._peg_._1066 or 1590_._466_._peg_._2087 or 1590_._466_._peg_._329 or 1590_._466_._peg_._455 or 1590_._466_._peg_._928

16. Succinyl-CoA:L-homoserine O-succinyltransferase, EC 2.3.1.46
   Succinyl-CoA + L-Homoserine → CoA + O-Succinyl-L-homoserine  (cytosol)
   Genes: 1590_._466_._peg_._2273

17. O-Succinyl-L-homoserine succinate-lyase (deaminating; 2-oxobutanoate-forming), EC 2.5.1.48, 4.3.1.-
   H2O + O-Succinyl-L-homoserine → NH3 + Succinate + H+ + 2-Oxobutyrate  (cytosol)
   Genes: 1590_._466_._peg_._2344

Genes: 1590_._466_._peg_._230, 1590_._466_._peg_._1931, 1590_._466_._peg_._1110, 1590_._466_._peg_._2272, 1590_._466_._peg_._1232, 1590_._466_._peg_._1659, 1590_._466_._peg_._231, 1590_._466_._peg_._1114, 1590_._466_._peg_._2344, 1590_._466_._peg_._447, 1590_._466_._peg_._1066, 1590_._466_._peg_._2087, 1590_._466_._peg_._329, 1590_._466_._peg_._455, 1590_._466_._peg_._928, 1590_._466_._peg_._318, 1590_._466_._peg_._1488, 1590_._466_._peg_._2273